Biosynthesis of secondary metabolites - Burkholderia cenocepacia DDS 22E-1 (part 3 of 3)
KEGG pathway bcen01110
Organism: Burkholderia cenocepacia DDS 22E-1 (Prokaryotes > Bacteria > Betaproteobacteria > Burkholderia)
Derived from the reference map by orthology, which does not show that the pathway is active here.

## Further reactions
sn-Glycerol 3-phosphate <=> 1-Acyl-sn-glycerol 3-phosphate. Acyl phosphate + sn-Glycerol 3-phosphate <=> 1-Acyl-sn-glycerol 3-phosphate + Orthophosphate (R12241, EC 2.3.1.275). Catalysed by acyl phosphate:glycerol-3-phosphate acyltransferase: plsY (DM39_2641).
D-Ribulose 5-phosphate <=> D-Xylulose 5-phosphate (R01529, EC 5.1.3.1). Catalysed by ribulose-phosphate 3-epimerase: rpe (DM39_344).
2-Polyprenyl-6-methoxyphenol <=> 2-Polyprenyl-6-methoxy-1,4-benzoquinone. 2-Polyprenyl-6-methoxyphenol + Oxygen <=> 2-Polyprenyl-6-methoxy-1,4-benzoquinone + H2O (R08773, EC 1.14.13.-). Catalysed by 2-octaprenyl-6-methoxyphenol hydroxylase: DM39_503.
2-Polyprenyl-6-methoxy-1,4-benzoquinone <=> 2-Polyprenyl-3-methyl-6-methoxy-1,4-benzoquinone. 2-Polyprenyl-6-methoxy-1,4-benzoquinone + S-Adenosyl-L-methionine <=> 2-Polyprenyl-3-methyl-6-methoxy-1,4-benzoquinone + S-Adenosyl-L-homocysteine (R08774). Catalysed by demethylmenaquinone methyltransferase / 2-methoxy-6-polyprenyl-1,4-benzoquinol methylase: DM39_2823.
2-Polyprenyl-3-methyl-6-methoxy-1,4-benzoquinone <=> 2-Polyprenyl-3-methyl-5-hydroxy-6-methoxy-1,4-benzoquinone. 2-Polyprenyl-3-methyl-6-methoxy-1,4-benzoquinone + Reduced acceptor + Oxygen <=> 2-Polyprenyl-3-methyl-5-hydroxy-6-methoxy-1,4-benzoquinone + Acceptor + H2O (R08775, EC 1.14.13.-). Catalysed by 3-demethoxyubiquinol 3-hydroxylase: DM39_363.
D-Fructose 1,6-bisphosphate <=> Glycerone phosphate + D-Glyceraldehyde 3-phosphate (R01068, EC 4.1.2.13). Catalysed by fructose-bisphosphate aldolase, class II: fba (DM39_2710).
D-Glyceraldehyde 3-phosphate <=> Glycerone phosphate (R01015, EC 5.3.1.1). Catalysed by triosephosphate isomerase (TIM): tpiA (DM39_2352).
D-Glyceraldehyde 3-phosphate <=> 3-Phospho-D-glyceroyl phosphate. D-Glyceraldehyde 3-phosphate + Orthophosphate + NAD+ <=> 3-Phospho-D-glyceroyl phosphate + NADH + H+ (R01061, EC 1.2.1.12). Catalysed by glyceraldehyde 3-phosphate dehydrogenase (phosphorylating): gap (DM39_450).
D-Glyceraldehyde 3-phosphate + D-Fructose 6-phosphate <=> D-Erythrose 4-phosphate + D-Xylulose 5-phosphate. D-Fructose 6-phosphate + D-Glyceraldehyde 3-phosphate <=> D-Erythrose 4-phosphate + D-Xylulose 5-phosphate (R01067, EC 2.2.1.1). Catalysed by transketolase: tkt (DM39_449), DM39_6758, DM39_6759.
D-Glyceraldehyde 3-phosphate + Sedoheptulose 7-phosphate <=> D-Xylulose 5-phosphate + D-Ribose 5-phosphate. Sedoheptulose 7-phosphate + D-Glyceraldehyde 3-phosphate <=> D-Ribose 5-phosphate + D-Xylulose 5-phosphate (R01641, EC 2.2.1.1). Catalysed by transketolase: tkt, DM39_6758, DM39_6759.
D-Ribose 5-phosphate <=> 5-Phospho-alpha-D-ribose 1-diphosphate. ATP + D-Ribose 5-phosphate <=> AMP + 5-Phospho-alpha-D-ribose 1-diphosphate (R01049, EC 2.7.6.1). Catalysed by ribose-phosphate pyrophosphokinase: prs (DM39_2895).
D-Ribose 5-phosphate <=> D-Ribulose 5-phosphate (R01056, EC 5.3.1.6). Catalysed by ribose 5-phosphate isomerase A: rpiA (DM39_1452).
D-Glyceraldehyde 3-phosphate + Sedoheptulose 7-phosphate <=> D-Erythrose 4-phosphate + D-Fructose 6-phosphate. Sedoheptulose 7-phosphate + D-Glyceraldehyde 3-phosphate <=> D-Erythrose 4-phosphate + D-Fructose 6-phosphate (R08575, EC 2.2.1.2). Catalysed by transaldolase: tal (DM39_2446).
D-Fructose 6-phosphate <=> D-Fructose 1,6-bisphosphate. D-Fructose 1,6-bisphosphate + H2O <=> D-Fructose 6-phosphate + Orthophosphate (R00762, EC 3.1.3.11). Catalysed by fructose-1,6-bisphosphatase I: DM39_849.
L-2-Aminoadipate <=> 2-Oxoadipate. L-2-Aminoadipate + 2-Oxoglutarate <=> 2-Oxoadipate + L-Glutamate (R01939, EC 2.6.1.39). Catalysed by 2-aminoadipate transaminase: DM39_2460, DM39_4632.
2-Oxoadipate <=> Glutaryl-CoA. 2-Oxoadipate + CoA + NAD+ <=> Glutaryl-CoA + CO2 + NADH + H+ (R01933, EC 1.2.1.-). Catalysed by dihydrolipoyl dehydrogenase: lpdA; 2-oxoglutarate dehydrogenase E2 component (dihydrolipoamide succinyltransferase): sucB.
Glutaryl-CoA <=> Crotonoyl-CoA. Glutaryl-CoA + Electron-transferring flavoprotein <=> Crotonoyl-CoA + Reduced electron-transferring flavoprotein + CO2 (R02488, EC 1.3.8.6). Catalysed by glutaryl-CoA dehydrogenase: DM39_625.
Indole <=> L-Tryptophan. L-Serine + Indole <=> L-Tryptophan + H2O (R00674, EC 4.2.1.20). Catalysed by tryptophan synthase alpha chain: trpA; tryptophan synthase beta chain: trpB.
Urea <=> Urea-1-carboxylate. ATP + Urea + HCO3- <=> ADP + Orthophosphate + Urea-1-carboxylate (R00774, EC 6.3.4.6). Catalysed by urea/guanidine carboxylase: DM39_3027, uca (DM39_3454).
Urea-1-carboxylate <=> CO2. Urea-1-carboxylate + H2O <=> 2 CO2 + 2 Ammonia (R00005, EC 3.5.1.54). Catalysed by allophanate hydrolase: atzF (DM39_3455).
L-Arginine <=> Agmatine. L-Arginine <=> Agmatine + CO2 (R00566, EC 4.1.1.19). Catalysed by arginine decarboxylase: DM39_2517, adiA (DM39_5701).
Agmatine <=> Putrescine. Agmatine + H2O <=> Putrescine + Urea (R01157, EC 3.5.3.11). Catalysed by agmatinase: speB (DM39_6002), speB (DM39_6814).
Prephenate <=> 3-(4-Hydroxyphenyl)pyruvate. Prephenate + NAD+ <=> 3-(4-Hydroxyphenyl)pyruvate + CO2 + NADH + H+ (R01728, EC 1.3.1.12). Catalysed by prephenate dehydrogenase: DM39_880.
Isocitrate <=> Oxalosuccinate. Isocitrate + NADP+ <=> Oxalosuccinate + NADPH + H+ (R01899, EC 1.1.1.42). Catalysed by isocitrate dehydrogenase: DM39_2610, icd (DM39_2611).
Oxalosuccinate <=> 2-Oxoglutarate. Oxalosuccinate <=> 2-Oxoglutarate + CO2 (R00268, EC 1.1.1.42). Catalysed by isocitrate dehydrogenase: DM39_2610, icd.
(S)-Malate <=> Oxaloacetate. (S)-Malate + Quinone <=> Oxaloacetate + Hydroquinone (R00361, EC 1.1.5.4). Catalysed by malate dehydrogenase (quinone): mqo (DM39_4823).
(S)-Malate <=> Fumarate. (S)-Malate <=> Fumarate + H2O (R01082, EC 4.2.1.2). Catalysed by fumarate hydratase, class I: DM39_2288; fumarate hydratase, class II: fumC (DM39_927).
D-Glucose 1-phosphate <=> alpha-D-Glucose 6-phosphate (R00959, EC 5.4.2.2). Catalysed by phosphomannomutase / phosphoglucomutase: DM39_6265, DM39_706.
alpha-D-Glucose 6-phosphate <=> beta-D-Glucose 6-phosphate (R02739, EC 5.3.1.9). Catalysed by glucose-6-phosphate isomerase: DM39_1883.
beta-D-Glucose 6-phosphate <=> D-Glucono-1,5-lactone 6-phosphate. beta-D-Glucose 6-phosphate + NADP+ <=> D-Glucono-1,5-lactone 6-phosphate + NADPH + H+ (R02736, EC 1.1.1.363, 1.1.1.49). Catalysed by glucose-6-phosphate 1-dehydrogenase: zwf (DM39_5258), zwf (DM39_792).
D-Glucono-1,5-lactone 6-phosphate <=> 6-Phospho-D-gluconate. D-Glucono-1,5-lactone 6-phosphate + H2O <=> 6-Phospho-D-gluconate (R02035, EC 3.1.1.31). Catalysed by 6-phosphogluconolactonase: pgl (DM39_791); 6-phosphogluconolactonase: DM39_2271, DM39_2433, DM39_6304.
6-Phospho-D-gluconate <=> D-Ribulose 5-phosphate. 6-Phospho-D-gluconate + NADP+ <=> D-Ribulose 5-phosphate + CO2 + NADPH + H+ (R01528, EC 1.1.1.44). Catalysed by 6-phosphogluconate dehydrogenase: gnd (DM39_4015).
6-Phospho-D-gluconate <=> D-Ribulose 5-phosphate. 6-Phospho-D-gluconate + NAD+ <=> D-Ribulose 5-phosphate + CO2 + NADH + H+ (R10221, EC 1.1.1.343). Catalysed by 6-phosphogluconate dehydrogenase: gnd.
beta-D-Glucose 6-phosphate <=> D-Glucono-1,5-lactone 6-phosphate. beta-D-Glucose 6-phosphate + NAD+ <=> D-Glucono-1,5-lactone 6-phosphate + NADH + H+ (R10907, EC 1.1.1.363). Catalysed by glucose-6-phosphate 1-dehydrogenase: zwf.
alpha-D-Glucose 6-phosphate <=> beta-D-Fructose 6-phosphate (R02740, EC 5.3.1.9). Catalysed by glucose-6-phosphate isomerase: DM39_1883.
alpha-D-Glucose 6-phosphate <=> D-Fructose 6-phosphate (R13199, EC 5.3.1.9). Catalysed by glucose-6-phosphate isomerase: DM39_1883.
D-Glucose 1-phosphate <=> D-Glucose 6-phosphate (R08639, EC 5.4.2.2). Catalysed by phosphomannomutase / phosphoglucomutase: DM39_6265, DM39_706.
D-Glucose 6-phosphate <=> D-Glucose. ATP + D-Glucose <=> ADP + D-Glucose 6-phosphate (R00299, EC 2.7.1.2). Catalysed by glucokinase: glk (DM39_790).
D-Glucose <=> D-Glucono-1,5-lactone. D-Glucose + Quinone <=> D-Glucono-1,5-lactone + Hydroquinone (R00305, EC 1.1.5.9). Catalysed by glucose dehydrogenase: DM39_6100.
D-Glucono-1,5-lactone <=> D-Gluconic acid. D-Glucono-1,5-lactone + H2O <=> D-Gluconic acid (R01519, EC 3.1.1.17). Catalysed by gluconolactonase: DM39_4197.
D-Gluconic acid <=> 6-Phospho-D-gluconate. ATP + D-Gluconic acid <=> ADP + 6-Phospho-D-gluconate (R01737, EC 2.7.1.12). Catalysed by gluconokinase: DM39_471.
D-Glucose 6-phosphate <=> D-Fructose 6-phosphate (R00771, EC 5.3.1.9). Catalysed by glucose-6-phosphate isomerase: DM39_1883.
1D-myo-Inositol 3-phosphate <=> myo-Inositol. 1D-myo-Inositol 3-phosphate + H2O <=> myo-Inositol + Orthophosphate (R01187, EC 3.1.3.25). Catalysed by myo-inositol-1(or 4)-monophosphatase: DM39_2161.
myo-Inositol <=> 2,4,6/3,5-Pentahydroxycyclohexanone. myo-Inositol + NAD+ <=> 2,4,6/3,5-Pentahydroxycyclohexanone + NADH + H+ (R01183, EC 1.1.1.18). Catalysed by myo-inositol 2-dehydrogenase / D-chiro-inositol 1-dehydrogenase: DM39_1321, DM39_2777, DM39_5866.
Starch <=> D-Glucose 1-phosphate. Starch + Orthophosphate <=> Amylose + D-Glucose 1-phosphate (R02111, EC 2.4.1.1). Catalysed by 4-alpha-glucanotransferase: malQ (DM39_7058).
Starch <=> Maltose + Dextrin. Starch <=> Dextrin + Maltose (R02112, EC 3.2.1.1). Catalysed by maltose alpha-D-glucosyltransferase / alpha-amylase: treS (DM39_7062).
Maltodextrin <=> Maltose. Maltodextrin + H2O <=> Maltose (R11262, EC 3.2.1.1). Catalysed by maltose alpha-D-glucosyltransferase / alpha-amylase: treS.
alpha,alpha-Trehalose <=> D-Glucose. alpha,alpha-Trehalose + H2O <=> 2 D-Glucose (R00010, EC 3.2.1.28). Catalysed by alpha,alpha-trehalase: DM39_5746.
L-Homoserine <=> O-Succinyl-L-homoserine. Succinyl-CoA + L-Homoserine <=> CoA + O-Succinyl-L-homoserine (R01777, EC 2.3.1.46). Catalysed by homoserine O-acetyltransferase/O-succinyltransferase: metX (DM39_3198).
Succinate <=> Succinyl-CoA. ATP + Succinate + CoA <=> ADP + Orthophosphate + Succinyl-CoA (R00405, EC 6.2.1.5). Catalysed by succinyl-CoA synthetase alpha subunit: sucD (DM39_2735); succinyl-CoA synthetase beta subunit: sucC (DM39_2736).
Succinate <=> Fumarate. Quinone + Succinate <=> Hydroquinone + Fumarate (R02164, EC 1.3.5.1). Catalysed by succinate dehydrogenase flavoprotein subunit: sdhA (DM39_3987); succinate dehydrogenase iron-sulfur subunit: DM39_3986, DM39_7069; succinate dehydrogenase cytochrome b subunit: sdhC (DM39_3989); succinate dehydrogenase membrane anchor subunit: sdhD (DM39_3988).
Succinate <=> Succinyl-CoA. Succinyl-CoA + Acetate <=> Acetyl-CoA + Succinate (R10343, EC 2.8.3.18). Catalysed by succinyl-CoA:acetate CoA-transferase: DM39_3748.
L-Threonine <=> Glycine. L-Threonine <=> Glycine + Acetaldehyde (R00751, EC 4.1.2.48). Catalysed by threonine aldolase: ltaE (DM39_5200).
L-Threonine <=> 2-Oxobutanoate. L-Threonine <=> 2-Oxobutanoate + Ammonia (R00996, EC 4.3.1.19). Catalysed by threonine dehydratase: psdht, ilvA, eutB.
Penicillin <=> Penicilloic acid. Penicillin + H2O <=> Penicilloic acid (R06363, EC 3.5.2.6). Catalysed by beta-lactamase class C: bla (DM39_6046); beta-lactamase class A: bla (DM39_5687), bla (DM39_6046).
Fe-coproporphyrin III <=> Coproporphyrin III. Fe-coproporphyrin III + 2 H+ <=> Coproporphyrin III + Fe2+ (R11329, EC 4.99.1.9). Catalysed by protoporphyrin/coproporphyrin ferrochelatase: hemH.
Aminofructose 6-phosphate <=> Iminoerythrose 4-phosphate. Aminofructose 6-phosphate + D-Ribose 5-phosphate <=> Iminoerythrose 4-phosphate + Sedoheptulose 7-phosphate (R06590, EC 2.2.1.1). Catalysed by transketolase: tkt, DM39_6758, DM39_6759.
AMP <=> ADP. ATP + AMP <=> 2 ADP (R00127, EC 2.7.4.3). Catalysed by adenylate kinase: adk (DM39_2633).
IMP <=> 1-(5'-Phosphoribosyl)-5-formamido-4-imidazolecarboxamide. IMP + H2O <=> 1-(5'-Phosphoribosyl)-5-formamido-4-imidazolecarboxamide (R01127, EC 3.5.4.10). Catalysed by phosphoribosylaminoimidazolecarboxamide formyltransferase / IMP cyclohydrolase: purH (DM39_500).
IMP <=> Xanthosine 5'-phosphate. IMP + NAD+ + H2O <=> Xanthosine 5'-phosphate + NADH + H+ (R01130, EC 1.1.1.205). Catalysed by IMP dehydrogenase: guaB (DM39_2054).
Xanthosine 5'-phosphate <=> Xanthine. Xanthosine 5'-phosphate + Diphosphate <=> Xanthine + 5-Phospho-alpha-D-ribose 1-diphosphate (R02142, EC 2.4.2.8). Catalysed by hypoxanthine phosphoribosyltransferase: DM39_403.
Xanthosine 5'-phosphate <=> Xanthosine. Xanthosine 5'-phosphate + H2O <=> Xanthosine + Orthophosphate (R02719, EC 3.1.3.5). Catalysed by 5'/3'-nucleotidase: surE (DM39_1785), surE (DM39_4787).
Xanthosine <=> Xanthine. Xanthosine + Orthophosphate <=> Xanthine + alpha-D-Ribose 1-phosphate (R02297, EC 2.4.2.1). Catalysed by purine/pyrimidine-nucleoside phosphorylase: DM39_6107.
L-Asparagine <=> L-Aspartate. L-Asparagine + H2O <=> L-Aspartate + Ammonia (R00485, EC 3.5.1.1). Catalysed by L-asparaginase: DM39_1844; L-asparaginase / beta-aspartyl-peptidase: iaaA (DM39_3710).
Sulfate <=> Adenylyl sulfate. ATP + Sulfate <=> Diphosphate + Adenylyl sulfate (R00529, EC 2.7.7.4). Catalysed by bifunctional enzyme CysN/CysC: cysC (DM39_2268); sulfate adenylyltransferase subunit 1: cysN (DM39_2559); sulfate adenylyltransferase subunit 2: cysD (DM39_2267), cysD (DM39_2560).
L-Asparagine <=> L-Aspartate. ATP + L-Aspartate + L-Glutamine + H2O <=> AMP + Diphosphate + L-Asparagine + L-Glutamate (R00578, EC 6.3.5.4). Catalysed by asparagine synthase (glutamine-hydrolysing): asnB (DM39_5766).
N-Acetylornithine <=> L-Ornithine. N-Acetylornithine + H2O <=> Acetate + L-Ornithine (R00669, EC 3.5.1.16). Catalysed by acetylornithine deacetylase: argE (DM39_1916), argE (DM39_6976).
Ethanol <=> Acetaldehyde. Ethanol + NADP+ <=> Acetaldehyde + NADPH + H+ (R00746, EC 1.1.1.2). Catalysed by alcohol dehydrogenase (NADP+): DM39_3203.
Ethanol <=> Acetaldehyde. Ethanol + NAD+ <=> Acetaldehyde + NADH + H+ (R00754, EC 1.1.1.1). Catalysed by alcohol dehydrogenase: DM39_1724; S-(hydroxymethyl)glutathione dehydrogenase / alcohol dehydrogenase: DM39_2688, DM39_6473; alcohol dehydrogenase, propanol-preferring: DM39_1230, DM39_3427, DM39_3508.
5-Phosphoribosylamine <=> 5-Phospho-alpha-D-ribose 1-diphosphate. 5-Phosphoribosylamine + Diphosphate + L-Glutamate <=> L-Glutamine + 5-Phospho-alpha-D-ribose 1-diphosphate + H2O (R01072, EC 2.4.2.14). Catalysed by amidophosphoribosyltransferase: purF (DM39_3955).
L-Leucine <=> 4-Methyl-2-oxopentanoate. L-Leucine + 2-Oxoglutarate <=> 4-Methyl-2-oxopentanoate + L-Glutamate (R01090, EC 2.6.1.42). Catalysed by branched-chain amino acid aminotransferase: ilvE.
Butanoyl-CoA <=> Crotonoyl-CoA. Butanoyl-CoA + NAD+ <=> Crotonoyl-CoA + NADH + H+ (R01171, EC 1.3.1.44). Catalysed by enoyl-[acyl-carrier protein] reductase / trans-2-enoyl-CoA reductase (NAD+): DM39_5213.
Butanoyl-CoA <=> Crotonoyl-CoA. Butanoyl-CoA + FAD <=> FADH2 + Crotonoyl-CoA (R01175, EC 1.3.8.7). Catalysed by acyl-CoA dehydrogenase: DM39_1633, DM39_3667, DM39_3818, DM39_4874, DM39_6404, DM39_6410.
Phenyllactate <=> Phenylpyruvate. Phenyllactate + NAD+ <=> Phenylpyruvate + NADH + H+ (R01370, EC 1.1.1.237). Catalysed by hydroxycarboxylate dehydrogenase B: DM39_5704.
Phenyllactate <=> Phenylpyruvate. Phenyllactate + NADP+ <=> Phenylpyruvate + NADPH + H+ (R01371, EC 1.1.1.237). Catalysed by hydroxycarboxylate dehydrogenase B: DM39_5704.
alpha-D-Glucose <=> beta-D-Glucose (R01602, EC 5.1.3.3). Catalysed by aldose 1-epimerase: DM39_437, DM39_6299.
beta-D-Glucose <=> beta-D-Glucose 6-phosphate. ATP + beta-D-Glucose <=> ADP + beta-D-Glucose 6-phosphate (R01600, EC 2.7.1.2). Catalysed by glucokinase: glk.
Apo-[acyl-carrier protein] <=> Acyl-carrier protein. CoA + Apo-[acyl-carrier protein] <=> Adenosine 3',5'-bisphosphate + Acyl-carrier protein (R01625, EC 2.7.8.7). Catalysed by holo-[acyl-carrier protein] synthase: acpS (DM39_976).
alpha-D-Glucose <=> alpha-D-Glucose 6-phosphate. ATP + alpha-D-Glucose <=> ADP + alpha-D-Glucose 6-phosphate (R01786, EC 2.7.1.2). Catalysed by glucokinase: glk.
N-Acetylornithine <=> N-Acetyl-L-glutamate 5-semialdehyde. N-Acetylornithine + 2-Oxoglutarate <=> N-Acetyl-L-glutamate 5-semialdehyde + L-Glutamate (R02283, EC 2.6.1.11). Catalysed by acetylornithine/N-succinyldiaminopimelate aminotransferase: argD (DM39_2577).
Prunasin <=> Mandelonitrile. Prunasin + H2O <=> Mandelonitrile + D-Glucose (R02558, EC 3.2.1.21). Catalysed by beta-glucosidase: DM39_2501, DM39_3679.
(R,R)-Butane-2,3-diol <=> (R)-Acetoin. (R,R)-Butane-2,3-diol + NAD+ <=> (R)-Acetoin + NADH + H+ (R02946, EC 1.1.1.4). Catalysed by (R,R)-butanediol dehydrogenase / meso-butanediol dehydrogenase / diacetyl reductase: DM39_4960, DM39_6127, DM39_6418; meso-butanediol dehydrogenase / (S,S)-butanediol dehydrogenase / diacetyl reductase: DM39_1214, DM39_1218, DM39_1802.
Prunasin <=> Amygdalin. Prunasin + D-Glucose <=> Amygdalin + H2O (R02985, EC 3.2.1.21). Catalysed by beta-glucosidase: DM39_2501, DM39_3679.
(S)-3-Hydroxybutanoyl-CoA <=> Crotonoyl-CoA. (S)-3-Hydroxybutanoyl-CoA <=> Crotonoyl-CoA + H2O (R03026, EC 4.2.1.17). Catalysed by enoyl-CoA hydratase: DM39_353.
(S)-2-Methylbutanoyl-CoA <=> 2-Methylbut-2-enoyl-CoA. (S)-2-Methylbutanoyl-CoA + Acceptor <=> 2-Methylbut-2-enoyl-CoA + Reduced acceptor (R03172, EC 1.3.8.7). Catalysed by acyl-CoA dehydrogenase: DM39_1633, DM39_3667, DM39_3818, DM39_4874, DM39_6404, DM39_6410.
Links (S)-2-Methylbutanoyl-CoA and CoA. (S)-2-Methylbutanoyl-CoA + Enzyme N6-(dihydrolipoyl)lysine <=> CoA + [Dihydrolipoyllysine-residue (2-methylpropanoyl)transferase] S-(2-methylbutanoyl)dihydrolipoyllysine (R03174, EC 2.3.1.168). Catalysed by 2-oxoisovalerate dehydrogenase E2 component (dihydrolipoyl transacylase): bkdB (DM39_6351).
(R)-3-(4-Hydroxyphenyl)lactate <=> 3-(4-Hydroxyphenyl)pyruvate. (R)-3-(4-Hydroxyphenyl)lactate + NAD+ <=> 3-(4-Hydroxyphenyl)pyruvate + NADH + H+ (R03337, EC 1.1.1.237). Catalysed by hydroxycarboxylate dehydrogenase B: DM39_5704.
(R)-3-(4-Hydroxyphenyl)lactate <=> 3-(4-Hydroxyphenyl)pyruvate. (R)-3-(4-Hydroxyphenyl)lactate + NADP+ <=> 3-(4-Hydroxyphenyl)pyruvate + NADPH + H+ (R03339, EC 1.1.1.237). Catalysed by hydroxycarboxylate dehydrogenase B: DM39_5704.
(S,S)-Butane-2,3-diol <=> (S)-Acetoin. (S,S)-Butane-2,3-diol + NAD+ <=> (S)-Acetoin + NADH + H+ (R03707, EC 1.1.1.76). Catalysed by meso-butanediol dehydrogenase / (S,S)-butanediol dehydrogenase / diacetyl reductase: DM39_1214, DM39_1218, DM39_1802; meso-butanediol dehydrogenase / (S,S)-butanediol dehydrogenase / diacetyl reductase: DM39_3413, DM39_5835.
5-Phosphoribosylamine <=> 5'-Phosphoribosylglycinamide. ATP + 5-Phosphoribosylamine + Glycine <=> ADP + Orthophosphate + 5'-Phosphoribosylglycinamide (R04144, EC 6.3.4.13). Catalysed by phosphoribosylamine---glycine ligase: purD (DM39_2396).
5'-Phosphoribosylglycinamide <=> 5'-Phosphoribosyl-N-formylglycinamide. 10-Formyltetrahydrofolate + 5'-Phosphoribosylglycinamide <=> Tetrahydrofolate + 5'-Phosphoribosyl-N-formylglycinamide (R04325, EC 2.1.2.2). Catalysed by phosphoribosylglycinamide formyltransferase 1: purN (DM39_2596).
5'-Phosphoribosyl-N-formylglycinamide <=> 2-(Formamido)-N1-(5'-phosphoribosyl)acetamidine. ATP + 5'-Phosphoribosyl-N-formylglycinamide + L-Glutamine + H2O <=> ADP + Orthophosphate + 2-(Formamido)-N1-(5'-phosphoribosyl)acetamidine + L-Glutamate (R04463, EC 6.3.5.3). Catalysed by phosphoribosylformylglycinamidine synthase: purL (DM39_1880).
2-(Formamido)-N1-(5'-phosphoribosyl)acetamidine <=> Aminoimidazole ribotide. ATP + 2-(Formamido)-N1-(5'-phosphoribosyl)acetamidine <=> ADP + Orthophosphate + Aminoimidazole ribotide (R04208, EC 6.3.3.1). Catalysed by phosphoribosylformylglycinamidine cyclo-ligase: purM (DM39_569).
Aminoimidazole ribotide <=> 5-Carboxyamino-1-(5-phospho-D-ribosyl)imidazole. ATP + Aminoimidazole ribotide + HCO3- <=> ADP + Orthophosphate + 5-Carboxyamino-1-(5-phospho-D-ribosyl)imidazole (R07404, EC 6.3.4.18). Catalysed by 5-(carboxyamino)imidazole ribonucleotide synthase: purK (DM39_2707).
5-Carboxyamino-1-(5-phospho-D-ribosyl)imidazole <=> 1-(5-Phospho-D-ribosyl)-5-amino-4-imidazolecarboxylate (R07405, EC 5.4.99.18). Catalysed by 5-(carboxyamino)imidazole ribonucleotide mutase: purE (DM39_2708).
1-(5-Phospho-D-ribosyl)-5-amino-4-imidazolecarboxylate <=> 1-(5'-Phosphoribosyl)-5-amino-4-(N-succinocarboxamide)-imidazole. ATP + 1-(5-Phospho-D-ribosyl)-5-amino-4-imidazolecarboxylate + L-Aspartate <=> ADP + Orthophosphate + 1-(5'-Phosphoribosyl)-5-amino-4-(N-succinocarboxamide)-imidazole (R04591, EC 6.3.2.6). Catalysed by phosphoribosylaminoimidazole-succinocarboxamide synthase: purC (DM39_2709).
1-(5'-Phosphoribosyl)-5-amino-4-(N-succinocarboxamide)-imidazole <=> 1-(5'-Phosphoribosyl)-5-amino-4-imidazolecarboxamide. 1-(5'-Phosphoribosyl)-5-amino-4-(N-succinocarboxamide)-imidazole <=> Fumarate + 1-(5'-Phosphoribosyl)-5-amino-4-imidazolecarboxamide (R04559, EC 4.3.2.2). Catalysed by adenylosuccinate lyase: purB (DM39_475).
1-(5'-Phosphoribosyl)-5-amino-4-imidazolecarboxamide <=> 1-(5'-Phosphoribosyl)-5-formamido-4-imidazolecarboxamide. 10-Formyltetrahydrofolate + 1-(5'-Phosphoribosyl)-5-amino-4-imidazolecarboxamide <=> Tetrahydrofolate + 1-(5'-Phosphoribosyl)-5-formamido-4-imidazolecarboxamide (R04560, EC 2.1.2.3). Catalysed by phosphoribosylaminoimidazolecarboxamide formyltransferase / IMP cyclohydrolase: purH.
5'-Phosphoribosylglycinamide <=> 5'-Phosphoribosyl-N-formylglycinamide. Formate + ATP + 5'-Phosphoribosylglycinamide <=> ADP + Orthophosphate + 5'-Phosphoribosyl-N-formylglycinamide (R06974, EC 6.3.1.21). Catalysed by phosphoribosylglycinamide formyltransferase 2: purT (DM39_2430).
(2S,3S)-3-Hydroxy-2-methylbutanoyl-CoA <=> 2-Methylbut-2-enoyl-CoA. (2S,3S)-3-Hydroxy-2-methylbutanoyl-CoA <=> 2-Methylbut-2-enoyl-CoA + H2O (R04204, EC 4.2.1.17). Catalysed by enoyl-CoA hydratase: DM39_353.
2-Octaprenyl-6-methoxy-1,4-benzoquinone <=> 2-Octaprenyl-3-methyl-6-methoxy-1,4-benzoquinone. 2-Octaprenyl-6-methoxy-1,4-benzoquinone + S-Adenosyl-L-methionine <=> 2-Octaprenyl-3-methyl-6-methoxy-1,4-benzoquinone + S-Adenosyl-L-homocysteine (R04990). Catalysed by demethylmenaquinone methyltransferase / 2-methoxy-6-polyprenyl-1,4-benzoquinol methylase: DM39_2823.
Ethanol <=> Acetaldehyde. Ethanol + 2 Ferricytochrome c <=> 2 Ferrocytochrome c + Acetaldehyde + 2 H+ (R05198, EC 1.1.2.8). Catalysed by alcohol dehydrogenase (cytochrome c): DM39_5476.
2-Octaprenyl-3-methyl-5-hydroxy-6-methoxy-1,4-benzoquinone <=> Ubiquinone-8. 2-Octaprenyl-3-methyl-5-hydroxy-6-methoxy-1,4-benzoquinone + S-Adenosyl-L-methionine <=> Ubiquinone-8 + S-Adenosyl-L-homocysteine (R05614, EC 2.1.1.64). Catalysed by 2-polyprenyl-6-hydroxyphenyl methylase / 3-demethylubiquinone-9 3-methyltransferase: ubiG.
Diplopterol <=> Squalene. Squalene + H2O <=> Diplopterol (R07323, EC 4.2.1.129). Catalysed by squalene-hopene/tetraprenyl-beta-curcumene cyclase: shc (DM39_5013), shc (DM39_6527).
Ethanol <=> Acetaldehyde. Ethanol + Ubiquinone <=> Acetaldehyde + Ubiquinol (R09479, EC 1.1.5.5). Catalysed by alcohol dehydrogenase (quinone), cytochrome c subunit: DM39_3470, DM39_3646, adhB (DM39_7090).
meso-2,3-Butanediol <=> (S)-Acetoin. meso-2,3-Butanediol + NAD+ <=> (S)-Acetoin + NADH + H+ (R10504, EC 1.1.1.-). Catalysed by (R,R)-butanediol dehydrogenase / meso-butanediol dehydrogenase / diacetyl reductase: DM39_4960, DM39_6127, DM39_6418.
meso-2,3-Butanediol <=> (R)-Acetoin. meso-2,3-Butanediol + NAD+ <=> (R)-Acetoin + NADH + H+ (R10505, EC 1.1.1.-). Catalysed by meso-butanediol dehydrogenase / (S,S)-butanediol dehydrogenase / diacetyl reductase: DM39_1214, DM39_1218, DM39_1802; meso-butanediol dehydrogenase / (S,S)-butanediol dehydrogenase / diacetyl reductase: DM39_3413, DM39_5835.
Very-long-chain (3R)-3-hydroxyacyl-CoA <=> Very-long-chain 3-oxoacyl-CoA. Very-long-chain (3R)-3-hydroxyacyl-CoA + NADP+ <=> Very-long-chain 3-oxoacyl-CoA + NADPH + H+ (R10826, EC 1.1.1.330). Catalysed by 17beta-estradiol 17-dehydrogenase / very-long-chain 3-oxoacyl-CoA reductase: DM39_5665.
UDP-glucose <=> D-Glucose 1-phosphate. UTP + D-Glucose 1-phosphate <=> Diphosphate + UDP-glucose (R00289, EC 2.7.7.9). Catalysed by UTP--glucose-1-phosphate uridylyltransferase: galU (DM39_1333), galU (DM39_3945), galU (DM39_6255).
D-Fructose <=> D-Fructose 6-phosphate. ATP + D-Fructose <=> ADP + D-Fructose 6-phosphate (R00760, EC 2.7.1.4). Catalysed by fructokinase: DM39_2681, DM39_3069.
Sucrose <=> D-Fructose. Sucrose + H2O <=> D-Fructose + D-Glucose (R00801, EC 3.2.1.20). Catalysed by alpha-glucosidase: DM39_3713.
UDP-glucose <=> alpha,alpha'-Trehalose 6-phosphate. UDP-glucose + alpha-D-Glucose 6-phosphate <=> UDP + alpha,alpha'-Trehalose 6-phosphate (R02737, EC 2.4.1.15). Catalysed by trehalose 6-phosphate synthase: otsA (DM39_1004), otsA (DM39_2480), otsA (DM39_3424).
alpha,alpha'-Trehalose 6-phosphate <=> alpha,alpha-Trehalose. alpha,alpha'-Trehalose 6-phosphate + H2O <=> alpha,alpha-Trehalose + Orthophosphate (R02778, EC 3.1.3.12). Catalysed by trehalose 6-phosphate phosphatase: otsB (DM39_1003).
(S)-3-Methyl-2-oxopentanoic acid + Enzyme N6-(lipoyl)lysine <=> [Dihydrolipoyllysine-residue (2-methylpropanoyl)transferase] S-(2-methylbutanoyl)dihydrolipoyllysine + CO2 (R04225, EC 1.2.4.4). Catalysed by 2-oxoisovalerate dehydrogenase E1 component subunit alpha: bkdA1 (DM39_6353); 2-oxoisovalerate dehydrogenase E1 component subunit beta: bkdA2 (DM39_6352).
Prephytoene diphosphate <=> all-trans-Phytoene + Diphosphate (R07270, EC 2.5.1.32). Catalysed by 15-cis-phytoene synthase: hpnD.
Enzyme N6-(dihydrolipoyl)lysine + NAD+ <=> Enzyme N6-(lipoyl)lysine + NADH + H+ (R07618, EC 1.8.1.4). Catalysed by dihydrolipoyl dehydrogenase: lpdA.

## Other genes on the map
plsX (DM39_958): fatty acid/phospholipid synthesis protein PlsX [K03621; EC 2.3.1.274]
polS (DM39_2682): sorbitol dehydrogenase [K08261; EC 1.1.99.21, 1.1.99.22]
DM39_1609: FAD-NAD(P)-binding family protein [K10531; EC 1.14.13.195, 1.14.13.196]
DM39_4689: acyl-coenzyme A:6-aminopenicillanic acid acyl-transferase family protein [K19200]

## Modules complete in this genome
Valine/isoleucine biosynthesis, pyruvate => valine / 2-oxobutanoate => isoleucine (M00019)
Shikimate pathway, phosphoenolpyruvate + erythrose-4P => chorismate (M00022)
Tryptophan biosynthesis, chorismate => tryptophan (M00023)
Phenylalanine biosynthesis, chorismate => phenylpyruvate => phenylalanine (M00024)
Histidine biosynthesis, PRPP => histidine (M00026)
Glyoxylate cycle (M00012)
Ubiquinone biosynthesis, prokaryotes, chorismate (+ polyprenyl-PP) => ubiquinol (M00117)
Pantothenate biosynthesis, valine/L-aspartate => pantothenate (M00119)
Threonine biosynthesis, aspartate => homoserine => threonine (M00018)
Heme biosynthesis, plants and bacteria, glutamate => heme (M00121)
Leucine biosynthesis, 2-oxoisovalerate => 2-oxoisocaproate (M00432)
dTDP-L-Rha biosynthesis, Glc-1P => dTDP-L-Rha (M00793)
